Pathway: Metabolic pathways - Acropora millepora (part 8 of 10)
KEGG pathway amil01100
Organism: Acropora millepora (Eukaryotes > Animals > other Eumetazoa > Cnidarians)
Projected from a reference pathway through KEGG orthologs, so not all of it need apply to this organism.

[Further reactions]
NAD+ <=> Nicotinamide. NAD+ + Protein N6-acetyl-L-lysine + H2O <=> Nicotinamide + Protein lysine + O-Acetyl-ADP-ribose + H+ (R10634, EC 2.3.1.286). Catalysed by NAD-dependent protein deacetylase sirtuin 1: 114976584; NAD-dependent protein deacetylase sirtuin 2: 114956360, 122965271; NAD-dependent protein deacetylase sirtuin 3: 114956839; NAD-dependent protein deacetylase/lipoamidase sirtuin 4: 114976857; NAD-dependent protein deacetylase sirtuin 5: 114957780; NAD-dependent protein deacetylase sirtuin 6: 114948962, 114977757; NAD-dependent protein deacetylase sirtuin 7: 114947528.
NAD+ <=> NADP+. NADPH + NAD+ + H+ <=> NADP+ + NADH + H+ (R13176, EC 7.1.1.1). Catalysed by proton-translocating NAD(P)+ transhydrogenase: 114976060.
dGDP <=> dGTP. dGTP + Pyruvate <=> dGDP + Phosphoenolpyruvate (R01858, EC 2.7.1.40). Catalysed by pyruvate kinase: 114975928.
dGDP <=> dGMP. ATP + dGMP <=> ADP + dGDP (R02090, EC 2.7.4.8). Catalysed by guanylate kinase: 114966854, 122948470.
dCDP <=> dCMP. ATP + dCMP <=> ADP + dCDP (R01665, EC 2.7.4.14). Catalysed by UMP-CMP kinase: 114948003.
dCDP <=> dCMP. dCDP + H2O <=> dCMP + Orthophosphate (R01667, EC 3.6.1.12). Catalysed by dCTP diphosphatase: 114957627, 122957603.
Links Enzyme N6-(lipoyl)lysine + 4-Methyl-2-oxopentanoate and [Dihydrolipoyllysine-residue (2-methylpropanoyl)transferase] S-(3-methylbutanoyl)dihydrolipoyllysine. 4-Methyl-2-oxopentanoate + Enzyme N6-(lipoyl)lysine <=> [Dihydrolipoyllysine-residue (2-methylpropanoyl)transferase] S-(3-methylbutanoyl)dihydrolipoyllysine + CO2 (R01702, EC 1.2.4.4). Catalysed by 2-oxoisovalerate dehydrogenase E1 component subunit alpha: 114956585; 2-oxoisovalerate dehydrogenase E1 component subunit beta: 114954656.
L-Arginine <=> N(omega)-Hydroxyarginine. L-Arginine + Oxygen + NADPH + H+ <=> N(omega)-Hydroxyarginine + NADP+ + H2O (R00558, EC 1.14.13.39). Catalysed by nitric-oxide synthase, brain: 114957458, 114967140.
N(omega)-Hydroxyarginine <=> Nitric oxide. NADPH + 2 N(omega)-Hydroxyarginine + 2 Oxygen + H+ <=> NADP+ + 2 Nitric oxide + 2 L-Citrulline + 2 H2O (R00111, EC 1.14.13.39). Catalysed by nitric-oxide synthase, brain: 114957458, 114967140.
4-Guanidinobutanamide <=> 4-Guanidinobutanoate. 4-Guanidinobutanamide + H2O <=> 4-Guanidinobutanoate + Ammonia (R03180, EC 3.5.1.4). Catalysed by amidase: 114960657.
4-Guanidinobutanoate <=> 4-Aminobutanoate. L-Arginine + 4-Aminobutanoate <=> L-Ornithine + 4-Guanidinobutanoate (R01989, EC 2.1.4.1). Catalysed by glycine amidinotransferase: 114975958, 114975964, 114977165.
4-Aminobutanoate <=> Homocarnosine. Homocarnosine + H2O <=> 4-Aminobutanoate + L-Histidine (R01992, EC 3.4.13.18). Catalysed by cytosolic nonspecific dipeptidase: 114951152, 114951153.
4-Guanidinobutanoate <=> 4-Aminobutanoate. 4-Guanidinobutanoate + H2O <=> 4-Aminobutanoate + Urea (R01990, EC 3.5.3.7). Catalysed by taurocyamine/4-guanidinobutanoate/3-guanidinopropanoate hydrolase: 114967277.
D-Arginine <=> 5-Guanidino-2-oxopentanoate. D-Arginine + H2O + Oxygen <=> 5-Guanidino-2-oxopentanoate + Ammonia + Hydrogen peroxide (R02923, EC 1.4.3.3). Catalysed by D-amino-acid oxidase: 114960562.
L-Citrulline <=> L-Arginine. 2 L-Arginine + 4 Oxygen + 3 NADPH + 3 H+ <=> 2 Nitric oxide + 2 L-Citrulline + 3 NADP+ + 4 H2O (R00557, EC 1.14.13.39). Catalysed by nitric-oxide synthase, brain: 114957458, 114967140.
Pyridoxal phosphate <=> Pyridoxamine phosphate. Pyridoxamine phosphate + H2O + Oxygen <=> Pyridoxal phosphate + Ammonia + Hydrogen peroxide (R00277, EC 1.4.3.5). Catalysed by pyridoxamine 5'-phosphate oxidase: 114951460, 114951466.
Pyridoxamine phosphate <=> Pyridoxamine. ATP + Pyridoxamine <=> ADP + Pyridoxamine phosphate (R02493, EC 2.7.1.35). Catalysed by pyridoxine kinase: 114959639.
Pyridoxamine phosphate <=> Pyridoxamine. Pyridoxamine + Orthophosphate <=> Pyridoxamine phosphate + H2O (R02494, EC 3.1.3.74). Catalysed by pyridoxal phosphate phosphatase PHOSPHO2: 114958750.
D-Gluconic acid <=> D-Glucono-1,5-lactone. D-Glucono-1,5-lactone + H2O <=> D-Gluconic acid (R01519, EC 3.1.1.17). Catalysed by gluconolactonase: 114962711.
D-Gluconic acid <=> 6-Phospho-D-gluconate. ATP + D-Gluconic acid <=> ADP + 6-Phospho-D-gluconate (R01737, EC 2.7.1.12). Catalysed by gluconokinase: 114960070, 122946880.
O-Phospho-L-serine <=> L-Cysteine. O-Phospho-L-serine + Hydrogen sulfide <=> L-Cysteine + Orthophosphate (R07274, EC 2.5.1.47). Catalysed by cysteine synthase: 114975317.
4-Amino-5-aminomethyl-2-methylpyrimidine <=> 4-Amino-5-hydroxymethyl-2-methylpyrimidine. 4-Amino-5-aminomethyl-2-methylpyrimidine + H2O <=> 4-Amino-5-hydroxymethyl-2-methylpyrimidine + Ammonia (R09993, EC 3.5.99.-). Catalysed by thiamine phosphate phosphatase / amino-HMP aminohydrolase: 114959288.
Tryptamine <=> Indole-3-acetaldehyde. Tryptamine + H2O + Oxygen <=> Indole-3-acetaldehyde + Ammonia + Hydrogen peroxide (R02173, EC 1.4.3.22, 1.4.3.4). Catalysed by monoamine oxidase: 114955345, 114956393, 114965756, 122965300; diamine oxidase: 114956446, 114958462, 114960919, 114962028, 114962043.
Tryptamine <=> N-Methyltryptamine. S-Adenosyl-L-methionine + Tryptamine <=> S-Adenosyl-L-homocysteine + N-Methyltryptamine (R02174, EC 2.1.1.49). Catalysed by methyltransferase: 114946916.
Pregnenolone <=> 3beta-Hydroxypregn-5-en-20-one sulfate. Pregnenolone + Sulfate <=> 3beta-Hydroxypregn-5-en-20-one sulfate + H2O (R08942, EC 3.1.6.2). Catalysed by steryl-sulfatase: 114960789.
11beta-Hydroxyandrost-4-ene-3,17-dione <=> Adrenosterone. 11beta-Hydroxyandrost-4-ene-3,17-dione + NADP+ <=> Adrenosterone + NADPH + H+ (R04758, EC 1.1.1.146). Catalysed by corticosteroid 11-beta-dehydrogenase isozyme 1: 114974162, 114974166, 122952961.
Androstenedione <=> 5alpha-Androstane-3,17-dione. 5alpha-Androstane-3,17-dione + NADP+ <=> Androstenedione + NADPH + H+ (R10242, EC 1.3.1.22). Catalysed by 3-oxo-5-alpha-steroid 4-dehydrogenase 1: 114954826, 114975634; 3-oxo-5-alpha-steroid 4-dehydrogenase 3 / polyprenol reductase: 114975743, 122961971.
Androsterone <=> Androsterone glucuronide. Androsterone + UDP-glucuronate <=> Androsterone glucuronide + UDP (R02478, EC 2.4.1.17). Catalysed by glucuronosyltransferase: 114957128, 114958919, 114961724, 114970092, 122959884, 122962232.
Dehydroepiandrosterone <=> Dehydroepiandrosterone sulfate. Dehydroepiandrosterone sulfate + H2O <=> Dehydroepiandrosterone + Sulfate (R03404, EC 3.1.6.2). Catalysed by steryl-sulfatase: 114960789.
Estrone <=> Estrone 3-sulfate. 3'-Phosphoadenylyl sulfate + Estrone <=> Adenosine 3',5'-bisphosphate + Estrone 3-sulfate (R02350, EC 2.8.2.4). Catalysed by estrone sulfotransferase: 114950181, 114950307, 114963216, 114964770, 114966151, 114966154, 114966166, 114975156, 122947006, 122962391.
Estrone <=> Estradiol-17beta. Estradiol-17beta + NAD+ <=> Estrone + NADH + H+ (R02352, EC 1.1.1.62). Catalysed by 17beta-estradiol 17-dehydrogenase / very-long-chain 3-oxoacyl-CoA reductase: 114964230, 114964231; 17beta-estradiol 17-dehydrogenase / 3alpha(17beta)-hydroxysteroid dehydrogenase (NAD+) / 3-oxoacyl-[acyl-carrier protein] reductase alpha subunit: 114970967.
Estriol <=> 16alpha-Hydroxyestrone. Estriol + NAD+ <=> 16alpha-Hydroxyestrone + NADH + H+ (R04681, EC 1.1.1.62). Catalysed by 17beta-estradiol 17-dehydrogenase / very-long-chain 3-oxoacyl-CoA reductase: 114964230, 114964231; 17beta-estradiol 17-dehydrogenase / 3alpha(17beta)-hydroxysteroid dehydrogenase (NAD+) / 3-oxoacyl-[acyl-carrier protein] reductase alpha subunit: 114970967.
Estriol <=> 16alpha-Hydroxyestrone. Estriol + NADP+ <=> 16alpha-Hydroxyestrone + NADPH + H+ (R04682, EC 1.1.1.62). Catalysed by 17beta-estradiol 17-dehydrogenase / very-long-chain 3-oxoacyl-CoA reductase: 114964230, 114964231; 17beta-estradiol 17-dehydrogenase / 3alpha(17beta)-hydroxysteroid dehydrogenase (NAD+) / 3-oxoacyl-[acyl-carrier protein] reductase alpha subunit: 114970967.
Estrone <=> Estradiol-17beta. Estradiol-17beta + NADP+ <=> Estrone + NADPH + H+ (R02353, EC 1.1.1.62). Catalysed by 17beta-estradiol 17-dehydrogenase / very-long-chain 3-oxoacyl-CoA reductase: 114964230, 114964231; 17beta-estradiol 17-dehydrogenase / 3alpha(17beta)-hydroxysteroid dehydrogenase (NAD+) / 3-oxoacyl-[acyl-carrier protein] reductase alpha subunit: 114970967.
Thymine <=> Thymidine. Thymidine + Orthophosphate <=> Thymine + 2-Deoxy-D-ribose 1-phosphate (R01570, EC 2.4.2.4). Catalysed by thymidine phosphorylase: 114962489, 122956881.
Thymidine <=> dTMP. ATP + Thymidine <=> ADP + dTMP (R01567, EC 2.7.1.21). Catalysed by thymidine kinase: 114948830, 114958266, 114977743, 122965065.
dTMP <=> dTDP. dTDP + H2O <=> dTMP + Orthophosphate (R02092, EC 3.6.1.5). Catalysed by apyrase: 114969897, 114969898, 114976634.
dTDP <=> dTTP. dTTP + H2O <=> dTDP + Orthophosphate (R02095, EC 3.6.1.5). Catalysed by apyrase: 114969897, 114969898, 114976634.
dTTP <=> dTMP. dTTP + H2O <=> dTMP + Diphosphate (R11323, EC 3.6.1.9). Catalysed by ectonucleotide pyrophosphatase/phosphodiesterase family member 1/3: 114952900.
Thymidine <=> dTMP. dTMP + H2O <=> Thymidine + Orthophosphate (R01569, EC 3.1.3.5, 3.1.3.89). Catalysed by 5'-nucleotidase: 114955557, 114956311; 5'-deoxynucleotidase: 114951275, 122956968; 5'-nucleotidase: 114949936, 114953096.
Biotin <=> Biotinyl-5'-AMP. ATP + Biotin <=> Diphosphate + Biotinyl-5'-AMP (R01074, EC 6.3.4.10, 6.3.4.11, 6.3.4.15, 6.3.4.9). Catalysed by biotin---protein ligase: 114977487.
Biotinyl-5'-AMP <=> Holo-[carboxylase]. Biotinyl-5'-AMP + Apo-[carboxylase] <=> AMP + Holo-[carboxylase] (R05145, EC 6.3.4.10, 6.3.4.11, 6.3.4.15, 6.3.4.9). Catalysed by biotin---protein ligase: 114977487.
Urea <=> HCO3-. Urea + 2 H2O <=> HCO3- + 2 Ammonia (R13420, EC 3.5.1.5). Catalysed by urease: 114967511.
HCO3- <=> CO2. HCO3- + H+ <=> CO2 + H2O (R10092, EC 4.2.1.1). Catalysed by carbonic anhydrase: 114957721, 114957761, 114961020, 114967117, 122947109; carbonic anhydrase: 114977087; carbonic anhydrase 2: 114956785, 114957406, 114958848, 114972776.
Starch <=> alpha-D-Glucose. Starch + H2O <=> D-Glucose + Starch (R01790, EC 3.2.1.3). Catalysed by maltase-glucoamylase: 114957448.
Starch <=> Dextrin. Starch <=> Dextrin + Maltose (R02112, EC 3.2.1.1). Catalysed by alpha-amylase: 114965911.
Maltodextrin <=> Maltose. Maltodextrin + H2O <=> Maltose (R11262, EC 3.2.1.1). Catalysed by alpha-amylase: 114965911.
Maltose <=> D-Glucose. Maltose + H2O <=> 2 D-Glucose (R00028, EC 3.2.1.20). Catalysed by maltase-glucoamylase: 114957448; lysosomal alpha-glucosidase: 114958834.
S-Adenosyl-L-homocysteine <=> S-Adenosyl-L-methionine. S-Adenosyl-L-methionine + Glycine <=> S-Adenosyl-L-homocysteine + Sarcosine (R00367, EC 2.1.1.20). Catalysed by glycine N-methyltransferase: 114967239, 122947434, 122947795.
6-Pyruvoyltetrahydropterin <=> 6-Lactoyl-5,6,7,8-tetrahydropterin. 6-Lactoyl-5,6,7,8-tetrahydropterin + NADP+ <=> 6-Pyruvoyltetrahydropterin + NADPH + H+ (R04285, EC 1.1.1.184). Catalysed by carbonyl reductase 1: 114955216, 114965043.
6-Lactoyl-5,6,7,8-tetrahydropterin <=> Tetrahydrobiopterin. Tetrahydrobiopterin + NADP+ <=> 6-Lactoyl-5,6,7,8-tetrahydropterin + NADPH + H+ (R01813, EC 1.1.1.153). Catalysed by sepiapterin reductase: 114966153.
Tetrahydrobiopterin <=> Dihydrobiopterin. Dihydrobiopterin + NADH + H+ <=> Tetrahydrobiopterin + NAD+ (R01793, EC 1.5.1.34). Catalysed by dihydropteridine reductase: 114973314.
7,8-Dihydrobiopterin <=> Sepiapterin. 7,8-Dihydrobiopterin + NADP+ <=> Sepiapterin + NADPH + H+ (R02975, EC 1.1.1.153, 1.1.1.184). Catalysed by sepiapterin reductase: 114966153; carbonyl reductase 1: 114955216, 114965043.
Tetrahydrobiopterin <=> Dihydrobiopterin. Dihydrobiopterin + NADPH + H+ <=> Tetrahydrobiopterin + NADP+ (R01794, EC 1.5.1.34). Catalysed by dihydropteridine reductase: 114973314.
Tetrahydrobiopterin <=> 4a-Hydroxytetrahydrobiopterin. L-Phenylalanine + Tetrahydrobiopterin + Oxygen <=> L-Tyrosine + 4a-Hydroxytetrahydrobiopterin (R07211, EC 1.14.16.1). Catalysed by phenylalanine-4-hydroxylase: 114963791.
4a-Hydroxytetrahydrobiopterin <=> Dihydrobiopterin. 4a-Hydroxytetrahydrobiopterin <=> Dihydrobiopterin + H2O (R04734, EC 4.2.1.96). Catalysed by 4a-hydroxytetrahydrobiopterin dehydratase: 114956079.
6-(1'-Hydroxy-2'-oxopropyl)-tetrahydropterin <=> 6-Pyruvoyltetrahydropterin. 6-(1'-Hydroxy-2'-oxopropyl)-tetrahydropterin + NADP+ <=> 6-Pyruvoyltetrahydropterin + NADPH + H+ (R11763, EC 1.1.1.153). Catalysed by sepiapterin reductase: 114966153.
Tetrahydrobiopterin <=> 7,8-Dihydrobiopterin. Tetrahydrobiopterin + NADP+ <=> 7,8-Dihydrobiopterin + NADPH + H+ (R11765, EC 1.5.1.3). Catalysed by dihydrofolate reductase: 114957380.
Tyramine <=> 4-Hydroxyphenylacetaldehyde. Tyramine + H2O + Oxygen <=> 4-Hydroxyphenylacetaldehyde + Ammonia + Hydrogen peroxide (R02382, EC 1.4.3.4). Catalysed by monoamine oxidase: 114955345, 114956393, 114965756, 122965300.
Very-long-chain acyl-CoA <=> Very-long-chain trans-2,3-dehydroacyl-CoA. Very-long-chain acyl-CoA + NADP+ <=> Very-long-chain trans-2,3-dehydroacyl-CoA + NADPH + H+ (R10828, EC 1.3.1.93). Catalysed by very-long-chain enoyl-CoA reductase: 114956483.
Sphinganine <=> Sphinganine 1-phosphate. ATP + Sphinganine <=> ADP + Sphinganine 1-phosphate (R02976, EC 2.7.1.91). Catalysed by sphingosine kinase: 114958221.
Sphinganine 1-phosphate <=> Ethanolamine phosphate. Sphinganine 1-phosphate <=> Ethanolamine phosphate + Hexadecanal (R02464, EC 4.1.2.27). Catalysed by sphinganine-1-phosphate aldolase: 114963643.
Ethanolamine phosphate <=> Acetaldehyde. Ethanolamine phosphate + H2O <=> Acetaldehyde + Ammonia + Orthophosphate (R00748, EC 4.2.3.2). Catalysed by ethanolamine-phosphate phospho-lyase: 114955058.
Sphinganine <=> Dihydroceramide. Dihydroceramide + H2O <=> Fatty acid + Sphinganine (R06518, EC 3.5.1.23). Catalysed by dihydroceramidase: 114955804; acid ceramidase: 114955375.
Sphinganine <=> Sphinganine 1-phosphate. Sphinganine 1-phosphate + H2O <=> Sphinganine + Orthophosphate (R06520, EC 3.1.3.4). Catalysed by phospholipid phosphatase: 114956521, 114971684, 114971685; sphingosine-1-phosphate phosphatase 1: 114966282.
Phytosphingosine <=> Phytoceramide. Phytoceramide + H2O <=> Fatty acid + Phytosphingosine (R06528, EC 3.5.1.23). Catalysed by acid ceramidase: 114955375.
N-Acylsphingosine <=> Ceramide 1-phosphate. ATP + N-Acylsphingosine <=> ADP + Ceramide 1-phosphate (R01495, EC 2.7.1.138). Catalysed by ceramide kinase: 114959157, 114965386.
N-Acylsphingosine <=> Sphingosine. Acyl-CoA + Sphingosine <=> CoA + N-Acylsphingosine (R01496, EC 2.3.1.291, 2.3.1.299). Catalysed by sphingoid base N-stearoyltransferase: 114966382; sphingoid base N-palmitoyltransferase: 114965228.
Sphingosine <=> Psychosine. UDP-alpha-D-galactose + Sphingosine <=> UDP + Psychosine (R01928, EC 2.4.1.47). Catalysed by ceramide galactosyltransferase: 114961539, 114967941.
Sphingosine <=> Sphingosine 1-phosphate. Sphingosine 1-phosphate + H2O <=> Sphingosine + Orthophosphate (R06521, EC 3.1.3.4). Catalysed by phospholipid phosphatase: 114956521, 114971684, 114971685; sphingosine-1-phosphate phosphatase 1: 114966282.
N-Acylsphingosine <=> Glucosylceramide. Glucosylceramide + H2O <=> D-Glucose + N-Acylsphingosine (R01498, EC 3.2.1.45). Catalysed by glucosylceramidase: 114955046; non-lysosomal glucosylceramidase: 114960404, 114969244, 114969268, 114970253.
N-Acylsphingosine <=> Sphingomyelin. Sphingomyelin + H2O <=> N-Acylsphingosine + Choline phosphate (R02541, EC 3.1.4.12). Catalysed by sphingomyelin phosphodiesterase: 114976261; sphingomyelin phosphodiesterase 2: 114962990.
N-Acylsphingosine <=> Ceramide 1-phosphate. Ceramide 1-phosphate + H2O <=> N-Acylsphingosine + Orthophosphate (R06522, EC 3.1.3.4). Catalysed by phospholipid phosphatase: 114956521, 114971684, 114971685; sphingosine-1-phosphate phosphatase 1: 114966282.
S-(Hydroxymethyl)glutathione <=> S-Formylglutathione. S-(Hydroxymethyl)glutathione + NAD+ <=> S-Formylglutathione + NADH + H+ (R06983, EC 1.1.1.284). Catalysed by S-(hydroxymethyl)glutathione dehydrogenase / alcohol dehydrogenase: 114972821.
S-Formylglutathione <=> Formate. S-Formylglutathione + H2O <=> Formate + Glutathione (R00527, EC 3.1.2.12). Catalysed by S-formylglutathione hydrolase: 114954459.
(GlcNAc)2 (Man)5 (Asn)1 <=> (GlcNAc)3 (Man)5 (Asn)1. UDP-N-acetyl-D-glucosamine + G00012 <=> UDP + G00013 (R05983, EC 2.4.1.101). Catalysed by alpha-1,3-mannosyl-glycoprotein beta-1,2-N-acetylglucosaminyltransferase: 114947271, 114974165, 122952969.
(GalNAc)2 (GlcA)1 (S)2 <=> DWA-2. G12336 + H2O <=> DWA-2 + N-Acetylgalactosamine 4-sulfate (R07825, EC 3.2.1.35). Catalysed by hyaluronoglucosaminidase: 114959196, 114975971.
Molybdoenzyme molybdenum cofactor <=> Thio-molybdenum cofactor. Molybdoenzyme molybdenum cofactor + L-Cysteine + Reduced acceptor + H+ <=> Thio-molybdenum cofactor + L-Alanine + H2O + Acceptor (R11583, EC 2.8.1.9). Catalysed by molybdenum cofactor sulfurtransferase: 114970125.
Dopamine <=> 3,4-Dihydroxyphenylacetaldehyde. Dopamine + H2O + Oxygen <=> 3,4-Dihydroxyphenylacetaldehyde + Ammonia + Hydrogen peroxide (R04300, EC 1.4.3.4). Catalysed by monoamine oxidase: 114955345, 114956393, 114965756, 122965300.
3-Methoxytyramine <=> 3-Methoxy-4-hydroxyphenylacetaldehyde. 3-Methoxytyramine + H2O + Oxygen <=> 3-Methoxy-4-hydroxyphenylacetaldehyde + Hydrogen peroxide + Ammonia (R04890, EC 1.4.3.4). Catalysed by monoamine oxidase: 114955345, 114956393, 114965756, 122965300.
gamma-L-Glutamyl-L-cysteine <=> 5-Oxoproline + L-Cysteine (R02743, EC 4.3.2.9). Catalysed by gamma-glutamylcyclotransferase: 114951909, 114952501.
5-Oxoproline <=> L-Glutamate. ATP + 5-Oxoproline + 2 H2O <=> ADP + Orthophosphate + L-Glutamate (R00251, EC 3.5.2.9). Catalysed by 5-oxoprolinase (ATP-hydrolysing): 114954162.
Propanoate <=> Propanoyl-CoA. ATP + Propanoate + CoA <=> AMP + Diphosphate + Propanoyl-CoA (R00925, EC 6.2.1.1, 6.2.1.17). Catalysed by acetyl-CoA synthetase: 114953294, 114962367; propionyl-CoA synthetase: 114958521.
D-Tagatose 6-phosphate <=> D-Tagatose 1,6-bisphosphate. D-Tagatose 6-phosphate + ATP <=> D-Tagatose 1,6-bisphosphate + ADP (R03236, EC 2.7.1.11). Catalysed by 6-phosphofructokinase 1: 114977078.
D-Tagatose 6-phosphate <=> D-Tagatose 1,6-bisphosphate. CTP + D-Tagatose 6-phosphate <=> CDP + D-Tagatose 1,6-bisphosphate (R03237, EC 2.7.1.11). Catalysed by 6-phosphofructokinase 1: 114977078.
D-Tagatose 6-phosphate <=> D-Tagatose 1,6-bisphosphate. UTP + D-Tagatose 6-phosphate <=> UDP + D-Tagatose 1,6-bisphosphate (R03238, EC 2.7.1.11). Catalysed by 6-phosphofructokinase 1: 114977078.
D-Tagatose 6-phosphate <=> D-Tagatose 1,6-bisphosphate. ITP + D-Tagatose 6-phosphate <=> IDP + D-Tagatose 1,6-bisphosphate (R03239, EC 2.7.1.11). Catalysed by 6-phosphofructokinase 1: 114977078.
D-myo-Inositol 1,4,5-trisphosphate <=> 1D-myo-Inositol 1,4-bisphosphate. D-myo-Inositol 1,4,5-trisphosphate + H2O <=> 1D-myo-Inositol 1,4-bisphosphate + Orthophosphate (R03394, EC 3.1.3.56). Catalysed by inositol polyphosphate 5-phosphatase INPP5A: 114967761.
1D-myo-Inositol 1,4-bisphosphate <=> myo-Inositol 4-phosphate. 1D-myo-Inositol 1,4-bisphosphate + H2O <=> myo-Inositol 4-phosphate + Orthophosphate (R03393, EC 3.1.3.57). Catalysed by inositol polyphosphate 1-phosphatase: 114953045.
myo-Inositol 4-phosphate <=> myo-Inositol. myo-Inositol 4-phosphate + H2O <=> myo-Inositol + Orthophosphate (R01186, EC 3.1.3.25). Catalysed by myo-inositol-1(or 4)-monophosphatase: 114968682.
D-myo-Inositol 1,4,5-trisphosphate <=> 1D-myo-Inositol 1,3,4,5-tetrakisphosphate. 1D-myo-Inositol 1,3,4,5-tetrakisphosphate + H2O <=> D-myo-Inositol 1,4,5-trisphosphate + Orthophosphate (R03434, EC 3.1.3.62). Catalysed by multiple inositol-polyphosphate phosphatase / 2,3-bisphosphoglycerate 3-phosphatase: 114954844, 114956440, 114958553.
1D-myo-Inositol 1,3,4,5-tetrakisphosphate <=> 1D-myo-Inositol 1,3,4-trisphosphate. ATP + 1D-myo-Inositol 1,3,4-trisphosphate <=> ADP + 1D-myo-Inositol 1,3,4,5-tetrakisphosphate (R03428, EC 2.7.1.159). Catalysed by inositol-1,3,4-trisphosphate 5/6-kinase / inositol-tetrakisphosphate 1-kinase: 114966681.
D-myo-Inositol 1,4,5-trisphosphate <=> 1D-myo-Inositol 1,4,5,6-tetrakisphosphate. ATP + D-myo-Inositol 1,4,5-trisphosphate <=> ADP + 1D-myo-Inositol 1,4,5,6-tetrakisphosphate (R05800, EC 2.7.1.151). Catalysed by inositol-polyphosphate multikinase: 114972815.
1D-myo-Inositol 1,4,5,6-tetrakisphosphate <=> 1D-myo-Inositol 1,3,4,5,6-pentakisphosphate. ATP + 1D-myo-Inositol 1,4,5,6-tetrakisphosphate <=> ADP + 1D-myo-Inositol 1,3,4,5,6-pentakisphosphate (R05801, EC 2.7.1.151). Catalysed by inositol-polyphosphate multikinase: 114972815.
Putrescine <=> 4-Aminobutyraldehyde. Putrescine + Oxygen + H2O <=> 4-Aminobutyraldehyde + Ammonia + Hydrogen peroxide (R01151, EC 1.4.3.22). Catalysed by diamine oxidase: 114956446, 114958462, 114960919, 114962028, 114962043.
4-Aminobutyraldehyde <=> 4-Aminobutanoate. 4-Aminobutyraldehyde + NADP+ + H2O <=> 4-Aminobutanoate + NADPH + H+ (R01986, EC 1.2.1.3). Catalysed by aldehyde dehydrogenase (NAD+): 114946847, 114949729, 114976551; aldehyde dehydrogenase family 9 member A1: 114969260; aldehyde dehydrogenase family 7 member A1: 114950886.
4-Aminobutyraldehyde <=> 4-Aminobutanoate. 4-Aminobutyraldehyde + NAD+ + H2O <=> 4-Aminobutanoate + NADH + H+ (R02549, EC 1.2.1.3). Catalysed by aldehyde dehydrogenase (NAD+): 114946847, 114949729, 114976551; aldehyde dehydrogenase family 9 member A1: 114969260; aldehyde dehydrogenase family 7 member A1: 114950886.
Putrescine <=> N-Acetylputrescine. Acetyl-CoA + Putrescine <=> CoA + N-Acetylputrescine (R01154, EC 2.3.1.57). Catalysed by diamine N-acetyltransferase: 114977545, 114977551.
Spermidine <=> 1,3-Diaminopropane + 4-Aminobutyraldehyde. Spermidine + Oxygen + H2O <=> 1,3-Diaminopropane + 4-Aminobutyraldehyde + Hydrogen peroxide (R01914, EC 1.5.3.14). Catalysed by polyamine oxidase: 114954540, 114954542, 114954568, 114972653, 114973479, 122953608, 122958231.
5-Hydroxy-L-tryptophan <=> 5-Hydroxy-N-formylkynurenine. 5-Hydroxy-L-tryptophan + Oxygen <=> 5-Hydroxy-N-formylkynurenine (R02702, EC 1.13.11.52). Catalysed by indoleamine 2,3-dioxygenase: 114958243, 114958245.
5-Hydroxy-N-formylkynurenine <=> 5-Hydroxykynurenine. 5-Hydroxy-N-formylkynurenine + H2O <=> 5-Hydroxykynurenine + Formate (R04911, EC 3.5.1.9). Catalysed by arylformamidase: 114967524, 114967525, 122960321.
L-Noradrenaline <=> 3,4-Dihydroxymandelaldehyde. L-Noradrenaline + H2O + Oxygen <=> 3,4-Dihydroxymandelaldehyde + Ammonia + Hydrogen peroxide (R02532, EC 1.4.3.4). Catalysed by monoamine oxidase: 114955345, 114956393, 114965756, 122965300.
3,4-Dihydroxymandelaldehyde <=> L-Adrenaline. L-Adrenaline + H2O + Oxygen <=> 3,4-Dihydroxymandelaldehyde + Methylamine + Hydrogen peroxide (R02919, EC 1.4.3.4). Catalysed by monoamine oxidase: 114955345, 114956393, 114965756, 122965300.
L-Metanephrine <=> 3-Methoxy-4-hydroxyphenylglycolaldehyde. L-Metanephrine + H2O + Oxygen <=> 3-Methoxy-4-hydroxyphenylglycolaldehyde + Hydrogen peroxide + Methylamine (R04894, EC 1.4.3.4). Catalysed by monoamine oxidase: 114955345, 114956393, 114965756, 122965300.
3,4-Dihydroxymandelaldehyde <=> 3,4-Dihydroxyphenylethyleneglycol. 3,4-Dihydroxyphenylethyleneglycol + NAD+ <=> 3,4-Dihydroxymandelaldehyde + NADH + H+ (R04880, EC 1.1.1.1). Catalysed by S-(hydroxymethyl)glutathione dehydrogenase / alcohol dehydrogenase: 114972821.
L-Normetanephrine <=> 3-Methoxy-4-hydroxyphenylglycolaldehyde. L-Normetanephrine + H2O + Oxygen <=> 3-Methoxy-4-hydroxyphenylglycolaldehyde + Ammonia + Hydrogen peroxide (R04893, EC 1.4.3.4). Catalysed by monoamine oxidase: 114955345, 114956393, 114965756, 122965300.
L-Glutamate 5-semialdehyde <=> L-Glutamate. L-Glutamate 5-semialdehyde + NAD+ + H2O <=> L-Glutamate + NADH + H+ (R00245, EC 1.2.1.88). Catalysed by 1-pyrroline-5-carboxylate dehydrogenase: 122960147.
3'-Phosphoadenylyl sulfate <=> Adenylyl sulfate. 3'-Phosphoadenylyl sulfate + H2O <=> Adenylyl sulfate + Orthophosphate (R00508, EC 3.1.3.7). Catalysed by 3'(2'), 5'-bisphosphate nucleotidase: 114956603; Golgi-resident PAP phosphatase: 114958039.
Lactose <=> alpha-D-Glucose + D-Galactose. Lactose + H2O <=> alpha-D-Glucose + D-Galactose (R01678, EC 3.2.1.23). Catalysed by beta-galactosidase: 114958077, 114964755, 114970389, 114970407, 122953016.
1-Alkyl-2-acylglycerol <=> 1-Alkyl-2-acylglycerophosphoethanolamine. CDP-ethanolamine + 1-Alkyl-2-acylglycerol <=> CMP + 1-Alkyl-2-acylglycerophosphoethanolamine (R06364, EC 2.7.8.1). Catalysed by ethanolaminephosphotransferase: 114964063; choline/ethanolamine phosphotransferase: 114956904.
sn-Glycerol 3-phosphate <=> Glycerone phosphate. sn-Glycerol 3-phosphate + NAD+ <=> Glycerone phosphate + NADH + H+ (R00842, EC 1.1.1.8). Catalysed by glycerol-3-phosphate dehydrogenase (NAD+): 114946962.
sn-Glycerol 3-phosphate <=> Glycerol. ATP + Glycerol <=> ADP + sn-Glycerol 3-phosphate (R00847, EC 2.7.1.30). Catalysed by glycerol kinase: 114954413.
sn-Glycerol 3-phosphate <=> Glycerone phosphate. sn-Glycerol 3-phosphate + FAD <=> Glycerone phosphate + FADH2 (R00848, EC 1.1.5.3). Catalysed by glycerol-3-phosphate dehydrogenase: 114967997.
Acylglycerone phosphate <=> O-Alkylglycerone phosphate. Acylglycerone phosphate + Long-chain alcohol <=> O-Alkylglycerone phosphate + Long-chain acid anion (R04311, EC 2.5.1.26). Catalysed by alkyldihydroxyacetonephosphate synthase: 114958194.
1-Alkyl-2-acetyl-sn-glycerol <=> 2-Acetyl-1-alkyl-sn-glycero-3-phosphocholine. CDP-choline + 1-Alkyl-2-acetyl-sn-glycerol <=> CMP + 2-Acetyl-1-alkyl-sn-glycero-3-phosphocholine (R04321, EC 2.7.8.2). Catalysed by choline/ethanolamine phosphotransferase: 114956904.
2-Acetyl-1-alkyl-sn-glycero-3-phosphocholine <=> 1-Organyl-2-lyso-sn-glycero-3-phosphocholine. Acetyl-CoA + 1-Organyl-2-lyso-sn-glycero-3-phosphocholine <=> CoA + 2-Acetyl-1-alkyl-sn-glycero-3-phosphocholine (R03437, EC 2.3.1.67). Catalysed by lysophosphatidylcholine acyltransferase / lyso-PAF acetyltransferase: 114950843, 114950844.
1-Organyl-2-lyso-sn-glycero-3-phosphocholine <=> 1-Radyl-2-acyl-sn-glycero-3-phosphocholine. Acyl-CoA + 1-Organyl-2-lyso-sn-glycero-3-phosphocholine <=> CoA + 1-Radyl-2-acyl-sn-glycero-3-phosphocholine (R03438, EC 2.3.1.23). Catalysed by lysophosphatidylcholine acyltransferase / lyso-PAF acetyltransferase: 114950843, 114950844.
1-Organyl-2-lyso-sn-glycero-3-phosphocholine <=> 1-Radyl-2-acyl-sn-glycero-3-phosphocholine. 1-Radyl-2-acyl-sn-glycero-3-phosphocholine + H2O <=> 1-Organyl-2-lyso-sn-glycero-3-phosphocholine + Carboxylate (R07387, EC 3.1.1.4). Catalysed by secretory phospholipase A2: 114954560, 114965892, 114967890, 114968236, 114968237, 114968251, 114970371, 114972117, 114976439, 122949443; phospholipase B1, membrane-associated: 114957822; cytosolic phospholipase A2: 114953254, 114953566.
2-Acetyl-1-alkyl-sn-glycero-3-phosphocholine <=> 1-Organyl-2-lyso-sn-glycero-3-phosphocholine. 2-Acetyl-1-alkyl-sn-glycero-3-phosphocholine + H2O <=> 1-Organyl-2-lyso-sn-glycero-3-phosphocholine + Acetate (R04452, EC 3.1.1.47). Catalysed by platelet-activating factor acetylhydrolase: 114963865, 122964468, 122964470, 122964486; platelet-activating factor acetylhydrolase IB subunit alpha: 114958656; platelet-activating factor acetylhydrolase IB subunit beta/gamma: 114953277.
1,2-Diacyl-sn-glycerol <=> Phosphatidate. ATP + 1,2-Diacyl-sn-glycerol <=> ADP + Phosphatidate (R02240, EC 2.7.1.107). Catalysed by diacylglycerol kinase (ATP): 114947317, 114957008, 114963781, 114964729, 114977711.
N-Acetyl-D-glucosamine 6-phosphate <=> D-Glucosamine 6-phosphate. N-Acetyl-D-glucosamine 6-phosphate + H2O <=> D-Glucosamine 6-phosphate + Acetate (R02059, EC 3.5.1.25). Catalysed by N-acetylglucosamine-6-phosphate deacetylase: 114950768.
cis-4-Hydroxy-D-proline <=> 1-Pyrroline-4-hydroxy-2-carboxylate. cis-4-Hydroxy-D-proline + Oxygen <=> 1-Pyrroline-4-hydroxy-2-carboxylate + Hydrogen peroxide (R04221, EC 1.4.3.3). Catalysed by D-amino-acid oxidase: 114960562.
3-(Methylthio)propanoate <=> 1,2-Dihydroxy-5-(methylthio)pent-1-en-3-one. 1,2-Dihydroxy-5-(methylthio)pent-1-en-3-one + Oxygen <=> 3-(Methylthio)propanoate + Formate + CO (R07363, EC 1.13.11.53). Catalysed by 1,2-dihydroxy-3-keto-5-methylthiopentene dioxygenase: 114977063.
Phytic acid <=> 1-Diphosinositol pentakisphosphate. ATP + Phytic acid <=> ADP + 1-Diphosinositol pentakisphosphate (R05799, EC 2.7.4.24). Catalysed by inositol-hexakisphosphate/diphosphoinositol-pentakisphosphate 1-kinase: 114971295.
1-Diphosinositol pentakisphosphate <=> 1D-myo-Inositol 1,5-bis(diphosphate) 2,3,4,6-tetrakisphosphate. ATP + 1-Diphosinositol pentakisphosphate <=> ADP + 1D-myo-Inositol 1,5-bis(diphosphate) 2,3,4,6-tetrakisphosphate (R10548, EC 2.7.4.21). Catalysed by inositol-hexakisphosphate 5-kinase: 114956540.
Phytic acid <=> 5-PP-InsP5. ATP + Phytic acid <=> ADP + 5-PP-InsP5 (R09087, EC 2.7.4.21). Catalysed by inositol-hexakisphosphate 5-kinase: 114956540.
5-PP-InsP5 <=> 1D-myo-Inositol 1,5-bis(diphosphate) 2,3,4,6-tetrakisphosphate. ATP + 5-PP-InsP5 <=> ADP + 1D-myo-Inositol 1,5-bis(diphosphate) 2,3,4,6-tetrakisphosphate (R08964, EC 2.7.4.24). Catalysed by inositol-hexakisphosphate/diphosphoinositol-pentakisphosphate 1-kinase: 114971295.
1-Acylglycerol <=> 1-Acyl-sn-glycerol 3-phosphate. ATP + 1-Acylglycerol <=> ADP + 1-Acyl-sn-glycerol 3-phosphate (R02757, EC 2.7.1.94). Catalysed by acylglycerol kinase: 114967845, 122953093.
Globotriaosylceramide <=> Globoside. H2O + Globoside <=> N-Acetyl-D-galactosamine + Globotriaosylceramide (R05963, EC 3.2.1.52). Catalysed by hexosaminidase: 114946993, 114946994, 114953752, 114954478, 114954507, 114970113, 114970115, 122962769.
GM2 <=> GM1. GM1 + H2O <=> GM2 + D-Galactose (R06010, EC 3.2.1.23). Catalysed by beta-galactosidase: 114958077, 114964755, 114970389, 114970407, 122953016.
GM3 <=> GM2. GM2 + H2O <=> GM3 + N-Acetyl-D-galactosamine (R06004, EC 3.2.1.52). Catalysed by hexosaminidase: 114946993, 114946994, 114953752, 114954478, 114954507, 114970113, 114970115, 122962769.
Phosphatidylethanolamine <=> Phosphatidate. Phosphatidylethanolamine + H2O <=> Ethanolamine + Phosphatidate (R02051, EC 3.1.4.4). Catalysed by phospholipase D1/2: 114962982, 114967584; phospholipase D3/4: 114968391.
